AGORA2 Klebsiella pneumoniae UHKPC45: Terpenoid backbone biosynthesis
Organism: Klebsiella pneumoniae UHKPC45
19 reactions and 18 genes.
Reactions are grouped by the subsystem they have in other AGORA2 strains.

- Glyceraldehyde 3-phosphate + H+ + Pyruvate => CO2 + 1-deoxy-D-xylulose 5-phosphate in the cytoplasm. 1-deoxy-D-xylulose 5-phosphate synthase (EC 4.1.3.37), encoded by 1284819.3.2622.peg.
- 1-deoxy-D-xylulose 5-phosphate + H+ + NADPH <=> 2-C-methyl-D-erythritol 4-phosphate + NADP+ in the cytoplasm. 1-deoxy-D-xylulose reductoisomerase, reversible (EC 1.1.1.267), encoded by Y972_RS07990 or WP_002889310.1.
- 2-C-methyl-D-erythritol 4-phosphate + CTP + H+ => 4-(cytidine 5-diphospho)-2-C-methyl-D-erythritol + Diphosphate in the cytoplasm. 2-C-methyl-D-erythritol 4-phosphate cytidylyltransferase (EC 2.7.7.60), encoded by WP_004151063.1 or Y972_RS17465.
- 4-(cytidine 5-diphospho)-2-C-methyl-D-erythritol + ATP => 2-phospho-4-(cytidine 5-diphospho)-2-C-methyl-D-erythritol + ADP + H+ in the cytoplasm. 4-(cytidine 5-diphospho)-2-C-methyl-D-erythritol kinase (EC 2.7.1.148), encoded by Y972_RS22085.
- 2-phospho-4-(cytidine 5-diphospho)-2-C-methyl-D-erythritol => 2-C-methyl-D-erythritol 2,4-cyclodiphosphate + CMP in the cytoplasm. 2-C-methyl-D-erythritol 2,4-cyclodiphosphate synthase (EC 4.6.1.12), encoded by Y972_RS17470 or WP_002915113.1.
- 2-C-methyl-D-erythritol 2,4-cyclodiphosphate + NADH => 1-hydroxy-2-methyl-2-(E)-butenyl 4-diphosphate + H2O + NAD+ in the cytoplasm. 2C-methyl-D-erythritol 2,4 cyclodiphosphate dehydratase (EC 1.17.7.1), encoded by Y972_RS18845.
- 1-hydroxy-2-methyl-2-(E)-butenyl 4-diphosphate + H+ + NADH => Dimethylallyl diphosphate + H2O + NAD+ in the cytoplasm. 1-hydroxy-2-methyl-2-(E)-butenyl 4-diphosphate reductase (dmpp) (EC 1.17.1.2), encoded by Y972_RS08780 or WP_002887979.1.
- Aspulvinone E + 2 Dimethylallyl diphosphate <=> Aspulvinone H + 2 Diphosphate in the cytoplasm. Dimethylallyl-diphosphate:aspulvinone-E dimethylallyltransferase, encoded by Y972_RS10965.
- 1-hydroxy-2-methyl-2-(E)-butenyl 4-diphosphate + H+ + NADPH <=> Dimethylallyl diphosphate + H2O + NADP+ in the cytoplasm. 4-hydroxy-3-methylbut-2-enyl diphosphate reductase (NADP), reversible (EC 1.17.1.2), encoded by Y972_RS08780 or WP_002887979.1.
- Dimethylallyl diphosphate + Leachianone G <=> Diphosphate + Sophoraflavanone G in the cytoplasm. dimethylallyl-diphosphate:leachianone-G 2-dimethylallyltransferase, encoded by Y972_RS10260.
- Dimethylallyl diphosphate + Naringenin <=> Flavaprenin + Diphosphate in the cytoplasm. dimethylallyl-diphosphate:naringenin 8-dimethylallyltransferase, encoded by Y972_RS11960 or WP_002882914.1.
- 1-hydroxy-2-methyl-2-(E)-butenyl 4-diphosphate + H+ + NADH => H2O + Isopentenyl diphosphate + NAD+ in the cytoplasm. 1-hydroxy-2-methyl-2-(E)-butenyl 4-diphosphate reductase (ipdp) (EC 1.17.1.2), encoded by Y972_RS08780 or WP_002887979.1.
- 2-trans,6-trans,10-trans-geranylgeranyl diphosphate(3-) + Isopentenyl diphosphate => all-trans-Pentaprenyl diphosphate + Diphosphate in the cytoplasm. geranylgeranyltranstransferase (EC 2.5.1.81), encoded by Y972_RS14950 or WP_002918380.1.
- Isopentenyl diphosphate + all-trans-Pentaprenyl diphosphate => all-trans-Hexaprenyl diphosphate + Diphosphate in the cytoplasm. trans-pentaprenyltranstransferase (EC 2.5.1.90), encoded by Y972_RS14950 or WP_002918380.1.
- all-trans-Hexaprenyl diphosphate + Isopentenyl diphosphate => all-trans-Heptaprenyl diphosphate + Diphosphate in the cytoplasm. trans-hexaprenyltranstransferase (EC 2.5.1.30), encoded by Y972_RS14950 or WP_002918380.1.
- all-trans-Heptaprenyl diphosphate + Isopentenyl diphosphate => all-trans-Octaprenyl diphosphate + Diphosphate in the cytoplasm. all-trans-Heptaprenyltransferase (EC 2.5.1.90), encoded by Y972_RS14950 or WP_002918380.1.
- 1-hydroxy-2-methyl-2-(E)-butenyl 4-diphosphate + H+ + NADPH => H2O + Isopentenyl diphosphate + NADP+ in the cytoplasm. isopentenyl-diphosphateNAD(P)+ oxidoreductase (EC 1.17.1.2), encoded by WP_002887979.1 or Y972_RS08780.
- H2O + O2 + Prenyl-L-cysteine => L-cysteine + Hydrogen peroxide + Prenal in the cytoplasm. S-prenyl-L-cysteine:oxygen oxidoreductase, encoded by WP_002886721.1.
- 4-hydroxybenzoate + all-trans-Nonaprenyl diphosphate; solanesyl diphosphate <=> Nonaprenyl-4-hydroxybenzoate + Diphosphate in the cytoplasm. solanesyl-diphosphate:4-hydroxybenzoate nonaprenyltransferase, encoded by Y972_RS10965.

Genes: Y972_RS22085, Y972_RS10965, Y972_RS08780, WP_002887979.1, Y972_RS07990, WP_002889310.1, 1284819.3.2622.peg, Y972_RS14950, WP_002918380.1, Y972_RS10260, Y972_RS18845, Y972_RS17470, WP_002915113.1, WP_004151063.1, Y972_RS17465, Y972_RS11960, WP_002882914.1, WP_002886721.1